Glyoxylate and dicarboxylate metabolism in Lactobacillus crispatus
Subsystem of Lactobacillus crispatus strain ATCC 33820 (Tjmoutinho/Lactobacillus), a genome-scale metabolic model of Lactobacillus crispatus. It holds 4 reactions and 3 genes.
The model file names no subsystems; reactions are grouped by the subsystem or pathway that their identifiers have in BiGG, VMH, KEGG or MetaCyc, so a group may be only a fragment of its pathway.

- NADP + Glycolate <-> NADPH + Glyoxalate + H+ in the cytosol. Glycolate:NADP+ oxidoreductase (EC 1.1.1.26, 1.1.1.79), encoded by 47770__SBML_DOT@SBML_DOT__peg_._92 and 47770__SBML_DOT@SBML_DOT__peg_._92.
- NAD + Glycolate <-> NADH + Glyoxalate + H+ in the cytosol. Glycolate:NAD+ oxidoreductase (EC 1.1.1.26, 1.1.1.29, 1.1.99.14), encoded by (47770__SBML_DOT@SBML_DOT__peg_._92 and 47770__SBML_DOT@SBML_DOT__peg_._92) or 47770__SBML_DOT@SBML_DOT__peg_._92.
- 4-Hydroxy-2-oxoglutarate <-> Pyruvate + Glyoxalate in the cytosol. 4-hydroxy-2-oxoglutarate glyoxylate-lyase (pyruvate-forming) (EC 4.1.3.16, 4.1.3.42), encoded by (47770__SBML_DOT@SBML_DOT__peg_._858 and 47770__SBML_DOT@SBML_DOT__peg_._858) or 47770__SBML_DOT@SBML_DOT__peg_._858.
- H+ + Hydroxypyruvate <-> CO2 + Glycolaldehyde in the cytosol. hydroxypyruvate carboxy-lyase (glycolaldehyde-forming) (EC 4.1.1.40), encoded by 47770__SBML_DOT@SBML_DOT__peg_._1323.